Cardiolipin Biosynthesis CL(18:1(9Z)/16:1(9Z)/20:4(5Z,8Z,11Z,14Z)/18:1(11Z)) (SMP0070832, PW071848)

Organism: Mus musculus
Category: Metabolic
Propagated by homology from PW029813

Description
Cardiolipin (CL) is an important component of the inner mitochondrial membrane where it constitutes about 20% of the total lipid composition. It is essential for the optimal function of numerous enzymes that are involved in mitochondrial energy metabolism (Wikipedia). Cardiolipin biosynthesis occurs mainly in the mitochondria, but there also exists an alternative synthesis route for CDP-diacylglycerol that takes place in the endoplasmic reticulum. This second route may supplement this pathway. All membrane-localized enzymes are coloured dark green in the image. First, dihydroxyacetone phosphate (or glycerone phosphate) from glycolysis is used by the cytosolic enzyme glycerol-3-phosphate dehydrogenase [NAD(+)] to synthesize sn-glycerol 3-phosphate. Second, the mitochondrial outer membrane enzyme glycerol-3-phosphate acyltransferase esterifies an acyl-group to the sn-1 position of sn-glycerol 3-phosphate to form 1-acyl-sn-glycerol 3-phosphate (lysophosphatidic acid or LPA). Third, the enzyme 1-acyl-sn-glycerol-3-phosphate acyltransferase converts LPA into phosphatidic acid (PA or 1,2-diacyl-sn-glycerol 3-phosphate) by esterifying an acyl-group to the sn-2 position of the glycerol backbone. PA is then transferred to the inner mitochondrial membrane to continue cardiolipin synthesis. Fourth, magnesium-dependent phosphatidate cytidylyltransferase catalyzes the conversion of PA into CDP-diacylglycerol. Fifth, CDP-diacylglycerol--glycerol-3-phosphate 3-phosphatidyltransferase synthesizes phosphatidylglycerophosphate (PGP). Sixth, phosphatidylglycerophosphatase and protein-tyrosine phosphatase dephosphorylates PGP to form phosphatidylglycerol (PG). Last, cardiolipin synthase catalyzes the synthesis of cardiolipin by transferring a phosphatidyl group from a second CDP-diacylglycerol to PG. It requires a divalent metal cation cofactor.

Proteins
Glycerol-3-phosphate acyltransferase 1, mitochondrial (Gpam, Q61586); Phosphatidylglycerophosphatase and protein-tyrosine phosphatase 1 (Ptpmt1, Q66GT5); CDP-diacylglycerol--glycerol-3-phosphate 3-phosphatidyltransferase, mitochondrial (Pgs1, Q8BHF7); Phosphatidate cytidylyltransferase 2 (Cds2, Q99L43); 1-acyl-sn-glycerol-3-phosphate acyltransferase epsilon (Agpat5, Q9D1E8); Cardiolipin synthase (CMP-forming) (Crls1, Q80ZM8); Glycerol-3-phosphate dehydrogenase [NAD(+)], cytoplasmic (Gpd1, P13707)

Metabolites
CDP-DG(18:1(9Z)/16:1(9Z)); CDP-DG(20:4(5Z,8Z,11Z,14Z)/18:1(11Z)); CL(18:1(9Z)/16:1(9Z)/20:4(5Z,8Z,11Z,14Z)/18:1(11Z)); Coenzyme A; Cytidine monophosphate; Cytidine triphosphate; Dihydroxyacetone phosphate; Glycerol 3-phosphate; Hydrogen Ion; LPA(18:1(9Z)/0:0); NAD; NADH; Oleoyl-CoA; PA(18:1(9Z)/16:1(9Z)); PG(18:1(9Z)/16:1(9Z)); PGP(18:1(9Z)/16:1(9Z)); Palmitoleyl-CoA; Phosphate; Pyrophosphate; Water

Reactions
1. NADH + Dihydroxyacetone phosphate + Hydrogen Ion => NAD + Glycerol 3-phosphate; enzyme: Glycerol-3-phosphate dehydrogenase [NAD(+)], cytoplasmic (Gpd1)
2. Oleoyl-CoA + Glycerol 3-phosphate => Coenzyme A + LPA(18:1(9Z)/0:0); enzyme: Glycerol-3-phosphate acyltransferase 1, mitochondrial (Gpam)
3. LPA(18:1(9Z)/0:0) + Palmitoleyl-CoA => Coenzyme A + PA(18:1(9Z)/16:1(9Z)); enzyme: 1-acyl-sn-glycerol-3-phosphate acyltransferase epsilon (Agpat5)
4. Transport: PA(18:1(9Z)/16:1(9Z)) [Mitochondrial Outer Membrane] => PA(18:1(9Z)/16:1(9Z)) [Mitochondrial Inner Membrane]
5. PA(18:1(9Z)/16:1(9Z)) + Cytidine triphosphate => CDP-DG(18:1(9Z)/16:1(9Z)) + Pyrophosphate; enzyme: Phosphatidate cytidylyltransferase 2 (Cds2); EC 2.7.7.41
6. CDP-DG(18:1(9Z)/16:1(9Z)) + Glycerol 3-phosphate => Cytidine monophosphate + PGP(18:1(9Z)/16:1(9Z)); enzyme: CDP-diacylglycerol--glycerol-3-phosphate 3-phosphatidyltransferase, mitochondrial (Pgs1); EC 2.7.8.5
7. PGP(18:1(9Z)/16:1(9Z)) + Water => PG(18:1(9Z)/16:1(9Z)) + Phosphate; enzyme: Phosphatidylglycerophosphatase and protein-tyrosine phosphatase 1 (Ptpmt1)
8. CDP-DG(20:4(5Z,8Z,11Z,14Z)/18:1(11Z)) + PG(18:1(9Z)/16:1(9Z)) => Cytidine monophosphate + CL(18:1(9Z)/16:1(9Z)/20:4(5Z,8Z,11Z,14Z)/18:1(11Z)); enzyme: Cardiolipin synthase (CMP-forming) (Crls1)

Linked pathways
Glycolysis via Dihydroxyacetone phosphate

References
PMID 22409430